De Novo Triacylglycerol Biosynthesis TG(18:2(9Z,12Z)/18:0/20:4(8Z,11Z,14Z,17Z)) (SMP0024164, PW025039)

Organism: Homo sapiens
Category: Metabolite Pathway / Metabolic

Summary:
A triglyceride (TG, triacylglycerol, TAG, or triacylglyceride) is an ester derived from glycerol and three fatty acids. Triglycerides are the main constituents of body fat in humans and other animals, as well as vegetable fat. They are also present in the blood to enable the bidirectional transference of adipose fat and blood glucose from the liver, and are a major component of human skin oils. (Wikipedia) De novo biosynthesis of triglycerides is also known as the phosphatidic acid pathway, and it is mainly associated with the liver and adipose tissue. All membrane-localized enzymes are coloured dark green in the image. First, dihydroxyacetone phosphate (or glycerone phosphate) from glycolysis is used by the cytosolic enzyme glycerol-3-phosphate dehydrogenase [NAD(+)] to synthesize sn-glycerol 3-phosphate. Second, the mitochondrial outer membrane enzyme glycerol-3-phosphate acyltransferase esterifies an acyl-group to the sn-1 position of sn-glycerol 3-phosphate to form 1-acyl-sn-glycerol 3-phosphate (lysophosphatidic acid or LPA). The next three steps are localized to the endoplasmic reticulum membrane. The enzyme 1-acyl-sn-glycerol-3-phosphate acyltransferase converts LPA into phosphatidic acid (1,2-diacyl-sn-glycerol 3-phosphate) by esterifying an acyl-group to the sn-2 position of the glycerol backbone. Next, magnesium-dependent phosphatidate phosphatase catalyzes the conversion of phosphatidic acid into diacylglycerol. Last, the enzyme diacylglycerol O-acyltransferase synthesizes triacylglycerol from diacylglycerol and a fatty acyl-CoA.

Proteins:
Glycerol-3-phosphate acyltransferase 1, mitochondrial (GPAM, Q9HCL2); Glycerol-3-phosphate dehydrogenase [NAD(+)], cytoplasmic (GPD1, P21695); 1-acyl-sn-glycerol-3-phosphate acyltransferase alpha (AGPAT1, Q99943); Diacylglycerol O-acyltransferase 1 (DGAT1, O75907); Phosphatidate phosphatase LPIN1 (LPIN1, Q14693)

Metabolites:
Coenzyme A; DG(18:2(9Z,12Z)/18:0/0:0); Dihydroxyacetone phosphate; Eicosatetraenoyl-CoA; Glycerol 3-phosphate; Hydrogen Ion; LPA(18:2(9Z,12Z)/0:0); Linoleoyl-CoA; NAD; NADH; PA(18:2(9Z,12Z)/18:0); Phosphate; Stearoyl-CoA; TG(18:2(9Z,12Z)/18:0/20:4(8Z,11Z,14Z,17Z)); Water

Reactions and transport:
1. NADH + Dihydroxyacetone phosphate + Hydrogen Ion => NAD + Glycerol 3-phosphate; catalyst: Glycerol-3-phosphate dehydrogenase [NAD(+)], cytoplasmic (GPD1)
2. Linoleoyl-CoA + Glycerol 3-phosphate => Coenzyme A + LPA(18:2(9Z,12Z)/0:0); catalyst: Glycerol-3-phosphate acyltransferase 1, mitochondrial (GPAM)
3. Stearoyl-CoA + LPA(18:2(9Z,12Z)/0:0) => Coenzyme A + PA(18:2(9Z,12Z)/18:0); catalyst: 1-acyl-sn-glycerol-3-phosphate acyltransferase alpha (AGPAT1)
4. Water + PA(18:2(9Z,12Z)/18:0) => DG(18:2(9Z,12Z)/18:0/0:0) + Phosphate; catalyst: Phosphatidate phosphatase LPIN1 (LPIN1)
5. DG(18:2(9Z,12Z)/18:0/0:0) + Eicosatetraenoyl-CoA => Coenzyme A + TG(18:2(9Z,12Z)/18:0/20:4(8Z,11Z,14Z,17Z)); catalyst: Diacylglycerol O-acyltransferase 1 (DGAT1)

Linked pathways:
Glycolysis via Dihydroxyacetone phosphate

References:
PMID 18238778, PMID 21873652, PMID 16214399, PMID 8944226, PMID 24549054, PMID 7772607, PMID 14702039, PMID 17974005